Cardiolipin Biosynthesis CL(i-14:0/i-12:0/a-15:0/i-24:0)[rac] (SMP0555132)

Organism: Bos taurus
Category: Metabolite Pathway / Metabolic
Propagated by homology from SMP0377230

Description
Cardiolipin (CL) is an important component of the inner mitochondrial membrane where it constitutes about 20% of the total lipid composition. It is essential for the optimal function of numerous enzymes that are involved in mitochondrial energy metabolism (Wikipedia). Cardiolipin biosynthesis occurs mainly in the mitochondria, but there also exists an alternative synthesis route for CDP-diacylglycerol that takes place in the endoplasmic reticulum. This second route may supplement this pathway. All membrane-localized enzymes are coloured dark green in the image. First, dihydroxyacetone phosphate (or glycerone phosphate) from glycolysis is used by the cytosolic enzyme glycerol-3-phosphate dehydrogenase [NAD(+)] to synthesize sn-glycerol 3-phosphate. Second, the mitochondrial outer membrane enzyme glycerol-3-phosphate acyltransferase esterifies an acyl-group to the sn-1 position of sn-glycerol 3-phosphate to form 1-acyl-sn-glycerol 3-phosphate (lysophosphatidic acid or LPA). Third, the enzyme 1-acyl-sn-glycerol-3-phosphate acyltransferase converts LPA into phosphatidic acid (PA or 1,2-diacyl-sn-glycerol 3-phosphate) by esterifying an acyl-group to the sn-2 position of the glycerol backbone. PA is then transferred to the inner mitochondrial membrane to continue cardiolipin synthesis. Fourth, magnesium-dependent phosphatidate cytidylyltransferase catalyzes the conversion of PA into CDP-diacylglycerol. Fifth, CDP-diacylglycerol--glycerol-3-phosphate 3-phosphatidyltransferase synthesizes phosphatidylglycerophosphate (PGP). Sixth, phosphatidylglycerophosphatase and protein-tyrosine phosphatase dephosphorylates PGP to form phosphatidylglycerol (PG). Last, cardiolipin synthase catalyzes the synthesis of cardiolipin by transferring a phosphatidyl group from a second CDP-diacylglycerol to PG. It requires a divalent metal cation cofactor.

Reactions among these elements
1. Dihydroxyacetone phosphate + NADH => Glycerol 3-phosphate + NAD; catalysed by Glycerol-3-phosphate dehydrogenase [NAD(+)], cytoplasmic (GPD1)
2. Isotetradecanoyl-CoA + Glycerol 3-phosphate => Coenzyme A + LysoPA(i-14:0/0:0); catalysed by Glycerol-3-phosphate acyltransferase
3. LysoPA(i-14:0/0:0) + Isododecanoyl-CoA => PA(i-14:0/i-12:0) + Coenzyme A; catalysed by 1-Acyl-sn-glycerol-3-phosphate acyltransferase epsilon
4. Cytidine triphosphate + PA(i-14:0/i-12:0) => Pyrophosphate + CDP-DG(i-14:0/i-12:0); catalysed by Phosphatidate cytidylyltransferase 2
5. CDP-DG(i-14:0/i-12:0) + Glycerol 3-phosphate => PGP(i-14:0/i-12:0) + Cytidine monophosphate; catalysed by CDP-diacylglycerol--glycerol-3-phosphate 3-phosphatidyltransferase, mitochondrial

Proteins
Glycerol-3-phosphate dehydrogenase [NAD(+)], cytoplasmic (GPD1, Q5EA88); Glycerol-3-phosphate dehydrogenase [NAD(+)], cytoplasmic (GPD1, Q2HJE6); Phosphatidate cytidylyltransferase 2 (CDS2, A0JNC1); CDP-diacylglycerol--glycerol-3-phosphate 3-phosphatidyltransferase, mitochondrial (PGS1, Q2KJ28); Glycerol-3-phosphate acyltransferase; 1-Acyl-sn-glycerol-3-phosphate acyltransferase epsilon; Phosphatidylglycerophosphatase and protein-tyrosine phosphatase 1; Cardiolipin synthase

Genes in the diagram
GPAM, AGPAT4, PTPMT1, CRLS1

Metabolites
CDP-DG(a-15:0/i-24:0); CDP-DG(i-14:0/i-12:0); Coenzyme A; Cytidine monophosphate; Cytidine triphosphate; Dihydroxyacetone phosphate; Glycerol 3-phosphate; Hydrogen Ion; Isododecanoyl-CoA; Isotetradecanoyl-CoA; LysoPA(i-14:0/0:0); NAD; NADH; PA(i-14:0/i-12:0); PG(16:0/16:0); PGP(i-14:0/i-12:0); Phosphate; Pyrophosphate; Water

References
PMID 16305752, PMID 16276094, PMID 19393038